Ralstonia_solanacearum_GMI1000_SEED_model (yw595/SEED): Glutamine, Glutamate, Aspartate and Asparagine Biosynthesis
Organism: Ralstonia pseudosolanacearum GMI1000
8 reactions and 11 genes.

- H2O + L-Asparagine => NH3 + L-Aspartate in the cytosol. L-Asparagine amidohydrolase (EC 3.5.1.38), encoded by peg.1306.
- 2-Oxoglutarate + L-Aspartate <=> L-Glutamate + Oxaloacetate in the cytosol. L-Aspartate:2-oxoglutarate aminotransferase (EC 2.6.1.1), encoded by (peg.1326) or (peg.229).
- ATP + NH3 + L-Glutamate => ADP + Phosphate + L-Glutamine + H+ in the cytosol. L-Glutamate:ammonia ligase (ADP-forming) (EC 6.3.1.2), encoded by (peg.1258) or (peg.4326).
- H2O + L-Glutamine => NH3 + L-Glutamate in the cytosol. L-Glutamine amidohydrolase (EC 3.5.1.38), encoded by peg.4583.
- L-Glutamate <=> D-Glutamate in the cytosol. L-Glutamate racemase (EC 5.1.1.3), encoded by peg.1956.
- H2O + NAD + L-Glutamate <=> NADH + NH3 + 2-Oxoglutarate + H+ in the cytosol. L-Glutamate:NAD+ oxidoreductase (deaminating) (EC 1.4.1.2), encoded by peg.480.
- 2 L-Glutamate + 2 Oxidizedferredoxin <=> 2-Oxoglutarate + L-Glutamine + 2 H+ + 2 Reducedferredoxin in the cytosol. L-Glutamate:ferredoxin oxidoreductase (transaminating) (EC 1.4.7.1), encoded by peg.2722.
- NADP + 2 L-Glutamate <=> NADPH + 2-Oxoglutarate + L-Glutamine + H+ in the cytosol. L-Glutamate:NADP+ oxidoreductase (transaminating) (EC 1.4.1.13), encoded by peg.2964 and peg.2965.